Path2Models BMID000000140978: Alanine, aspartate and glutamate metabolism
Organism: Aster yellows witches'-broom phytoplasma (strain AYWB)
5 reactions and 1 gene.
The model assigns no subsystems; reactions are grouped by the KEGG pathway of their KEGG reaction, so a group may be only a fragment of its pathway. Arrows are two-way because the pipeline did not curate directions.

1. L-glutamate:NAD+ oxidoreductase (transaminating) (MNXR31608_i), EC 1.4.1.14
   H(+) + NADH(2-) + 2-oxoglutarate + L-glutamine zwitterion <-> NAD(+) + 2 L-glutamate  (intracellular)
   Genes: AYWB_130

2. L-aspartate:L-glutamine amido-ligase (AMP-forming) (MNXR33036_i), EC 6.3.5.4
   H2O + ATP + L-glutamine zwitterion + L-aspartate(1-) <-> H(+) + diphosphate(3-) + AMP + L-asparagine zwitterion + L-glutamate  (intracellular)
   Genes: AYWB_130

3. L-aspartate:ammonia ligase (AMP-forming) (MNXR844_i), EC 6.3.1.1, 6.3.5.4
   H(+) + diphosphate(3-) + AMP + L-asparagine zwitterion <-> NH4(+) + ATP + L-aspartate(1-)  (intracellular)
   Genes: AYWB_130

4. L-Asparagine amidohydrolase (MNXR842_i), EC 3.5.1.1, 3.5.1.38, 3.5.5.4
   NH4(+) + L-aspartate(1-) <-> L-asparagine zwitterion + H2O  (intracellular)
   Genes: AYWB_130

5. L-Glutamate:NADP+ oxidoreductase (transaminating) (MNXR31609_i), EC 1.4.1.13
   H(+) + 2-oxoglutarate + L-glutamine zwitterion + NADPH <-> NADP(+) + 2 L-glutamate  (intracellular)
   Genes: AYWB_130